model_cameo (sulheim/iKS1317): ATP-driven transport
Organism: Streptomyces coelicolor A3(2)
5 reactions and 20 genes.
The model file names no subsystems; reactions are grouped by the subsystem or pathway that their identifiers have in BiGG, VMH, KEGG or MetaCyc, so a group may be only a fragment of its pathway.

1. L-arginine transport via ABC system (ARGabc), EC 3.6.3.21
   H2O [cytoplasm] + L-Arginine [extracellular] + ATP [cytoplasm] => Phosphate [cytoplasm] + ADP [cytoplasm] + H+ [cytoplasm] + L-Arginine [cytoplasm]
   Genes: SCO2831 and SCO2829 and SCO2830 and SCO2828

2. L-lysine transport via ABC system (LYSabc), EC 3.6.3.21
   L-Lysine [extracellular] + H2O [cytoplasm] + ATP [cytoplasm] => Phosphate [cytoplasm] + ADP [cytoplasm] + H+ [cytoplasm] + L-Lysine [cytoplasm]
   Genes: SCO2831 and SCO2829 and SCO2830 and SCO2828

3. L-threonine transport via ABC system (THRabc)
   L-Threonine [extracellular] + H2O [cytoplasm] + ATP [cytoplasm] => Phosphate [cytoplasm] + L-Threonine [cytoplasm] + ADP [cytoplasm] + H+ [cytoplasm]
   Genes: (SCO0709 and SCO0710 and SCO0707 and SCO0708 and SCO0706) or (SCO2011 and SCO2012 and SCO2009 and SCO2010 and SCO2008) or (SCO7181 and SCO7182 and SCO7183 and SCO7184 and SCO7185)

4. L-asparagine transport via ABC system/putative L-asparagine permease (ASNabc)
   L-Asparagine [extracellular] + H2O [cytoplasm] + ATP [cytoplasm] => Phosphate [cytoplasm] + L-Asparagine [cytoplasm] + H+ [cytoplasm] + ADP [cytoplasm]
   Genes: SCO6734

5. glycine transport via proton symport (GLYabc)
   Glycine [extracellular] + H2O [cytoplasm] + ATP [cytoplasm] => Phosphate [cytoplasm] + ADP [cytoplasm] + Glycine [cytoplasm] + H+ [cytoplasm]

Genes: SCO2831, SCO2829, SCO2830, SCO2828, SCO0709, SCO0710, SCO0707, SCO0708, SCO0706, SCO2011, SCO2012, SCO2009, SCO2010, SCO2008, SCO7181, SCO7182, SCO7183, SCO7184, SCO7185, SCO6734